GCF_023008265.1 (pascalaldo/bigg_models_data): Nicotinate and nicotinamide metabolism
Organism: an organism or community that the file does not name
3 reactions and 2 genes.
The model file names no subsystems; reactions are grouped by the subsystem or pathway that their identifiers have in BiGG, VMH, KEGG or MetaCyc, so a group may be only a fragment of its pathway.

- L-Aspartate + NAD+ -> 2 H+ + Iminoaspartate + NADH in the cytosol. L-aspartate oxidase (EC 1.4.1.21), encoded by CLOINNGCF_023008265_19870.
- L-Aspartate + NADP+ -> 2 H+ + Iminoaspartate + NADPH in the cytosol. L-aspartate oxidase (EC 1.4.1.21), encoded by CLOINNGCF_023008265_19870.
- H+ + Nicotinate + 5-Phospho-alpha-D-ribose 1-diphosphate <-> Nicotinate D-ribonucleotide + Diphosphate in the cytosol. NAPRTase (rev) (EC 2.4.2.11), encoded by CLOINNGCF_023008265_10970.

Genes: CLOINNGCF_023008265_19870, CLOINNGCF_023008265_10970